# Mismatch repair - Escherichia coli O8 IAI1 (commensal)
KEGG pathway ecr03430
Organism: Escherichia coli O8 IAI1 (commensal) (Prokaryotes > Bacteria > Enterobacteria > Escherichia)
Derived from the reference map by orthology, which does not show that the pathway is active here.
Class: Genetic Information Processing > Replication and repair

DNA mismatch repair (MMR) is a highly conserved biological pathway that plays a key role in maintaining genomic stability. MMR corrects DNA mismatches generated during DNA replication, thereby preventing mutations from becoming permanent in dividing cells. MMR also suppresses homologous recombination and was recently shown to play a role in DNA damage signaling. Defects in MMR are associated with genome-wide instability, predisposition to certain types of cancer including HNPCC, resistance to certain chemotherapeutic agents, and abnormalities in meiosis and sterility in mammalian systems. The Escherichia coli MMR pathway has been extensively studied and is well characterized. In E. coli, the mismatch-activated MutS-MutL-ATP complex licenses MutH to incise the nearest unmethylated GATC sequence. UvrD and an exonuclease generate a gap. This gap is filled by pol III and DNA ligase. The GATC sites are then methylated by Dam. Several human MMR proteins have been identified based on their homology to E. coli MMR proteins. These include human homologs of MutS and MutL. Although E. coli MutS and MutL proteins are homodimers, human MutS and MutL homologs are heterodimers. The role of hemimethylated dGATC sites as a signal for strand discrimination is not conserved from E. coli to human. Human MMR is presumed to be nick-directed in vivo, and is thought to discriminate daughter and template strands using a strand-specific nick.

Genes
  mutS (ECIAI1_2828): methyl-directed mismatch repair protein [K03555]
  mutL (ECIAI1_4403): methyl-directed mismatch repair protein [K03572]
  mutH (ECIAI1_2940): methyl-directed mismatch repair protein [K03573]
  uvrD (ECIAI1_4004): DNA-dependent ATPase I and helicase II [K03657; EC 5.6.2.4]
  sbcB (ECIAI1_2081): exonuclease I [K01141; EC 3.1.11.1]
  xseA (ECIAI1_2561): exonuclease VII, large subunit [K03601; EC 3.1.11.6]
  xseB (ECIAI1_0422): exonuclease VII small subunit [K03602; EC 3.1.11.6]
  exoX (ECIAI1_1916): DNA exonuclease X [K10857; EC 3.1.11.-]
  recJ (ECIAI1_3011): ssDNA exonuclease, 5'--> 3'-specific [K07462; EC 3.1.-.-]
  ssb (ECIAI1_4291): Single-stranded DNA-binding protein [K03111]
  dnaE (ECIAI1_0184): DNA polymerase III alpha subunit [K02337; EC 2.7.7.7]
  dnaN (ECIAI1_3879): DNA polymerase III, beta subunit [K02338; EC 2.7.7.7]
  dnaX (ECIAI1_0473): DNA polymerase III/DNA elongation factor III, tau and gamma subunits [K02343; EC 2.7.7.7]
  holA (ECIAI1_0624): DNA polymerase III, delta subunit [K02340; EC 2.7.7.7]
  holB (ECIAI1_1134): DNA polymerase III, delta prime subunit [K02341; EC 2.7.7.7]
  dnaQ (ECIAI1_0223): DNA polymerase III epsilon subunit [K02342; EC 2.7.7.7]
  holE (ECIAI1_1914): DNA polymerase III, theta subunit [K02345; EC 2.7.7.7]
  ECIAI1_0748: hypothetical protein [K02345; EC 2.7.7.7]
  holC (ECIAI1_4490): DNA polymerase III, chi subunit [K02339; EC 2.7.7.7]
  holD (ECIAI1_4594): DNA polymerase III, psi subunit [K02344; EC 2.7.7.7]
  ligA (ECIAI1_2469): DNA ligase, NAD(+)-dependent [K01972; EC 6.5.1.2]
  ligB (ECIAI1_3818): DNA ligase, NAD(+)-dependent [K01972; EC 6.5.1.2]
  dam (ECIAI1_3525): DNA adenine methylase [K06223; EC 2.1.1.72]
